One subsystem of Lactobacillus animalis strain P38 (Tjmoutinho/Lactobacillus), a genome-scale metabolic model of Ligilactobacillus animalis: 10 reactions and 6 genes.
The model file names no subsystems; reactions are grouped by the subsystem or pathway that their identifiers have in BiGG, VMH, KEGG or MetaCyc, so a group may be only a fragment of its pathway.

reaction | equation | compartment | EC | gene rule | PMID
5,10-methylenetetrahydrofolate:NADP+ oxidoreductase | NADP + 5-10-Methylenetetrahydrofolate <=> NADPH + 5-10-Methenyltetrahydrofolate | cytosol | 1.5.1.5 | 1605_._14_._peg_._970 and 1605_._14_._peg_._970 | -
5,10-Methenyltetrahydrofolate 5-hydrolase(decyclizing) | H2O + 5-10-Methenyltetrahydrofolate <=> H+ + 10-Formyltetrahydrofolate | cytosol | 3.5.4.9 | 1605_._14_._peg_._1153 or (1605_._14_._peg_._970 and 1605_._14_._peg_._970) | -
Formate:tetrahydrofolate ligase (ADP-forming) | ATP + Formate + Tetrahydrofolate <=> ADP + Phosphate + 10-Formyltetrahydrofolate | cytosol | 6.3.4.3 | 1605_._14_._peg_._1153 | -
rxn03005 | 2 H+ + Tetrahydrofolate + N-Formyl-GAR <=> H2O + 5-10-Methenyltetrahydrofolate + GAR | cytosol | 2.1.2.2 | 1605_._14_._peg_._1342 | -
S-Aminomethyldihydrolipoylprotein:(6S)-tetrahydrofolate aminomethyltransferase (ammonia-forming) | H2O + 5-10-Methenyltetrahydrofolate <=> H+ + 5-Formyltetrahydrofolate | cytosol | 2.1.2.10 | 1605_._14_._peg_._1342 | -
5-Formyltetrahydrofolate:L-glutamate N-formiminotransferase | L-Glutamate + 5-Formyltetrahydrofolate <=> H+ + Tetrahydrofolate + N-Formyl-L-glutamate | cytosol | 2.1.2.5 | 1605_._14_._peg_._914 | -
5,6,7,8-Tetrahydrofolate:NADP+ oxidoreductase | NADP + Tetrahydrofolate <=> NADPH + H+ + Dihydrofolate | cytosol | 1.5.1.3 | 1605_._14_._peg_._1017 | -
Dihydrofolate:NADP+ oxidoreductase | NADP + Dihydrofolate <=> NADPH + H+ + Folate | cytosol | 1.5.1.3 | 1605_._14_._peg_._1017 | -
5-Formyltetrahydrofolate cyclo-ligase (ADP-forming) | ATP + 5-Formyltetrahydrofolate => ADP + Phosphate + 5-10-Methenyltetrahydrofolate | cytosol | 6.3.3.2 | 1605_._14_._peg_._479 | -
5-methyltetrahydrofolate:NAD+ oxidoreductase | NADH + H+ + 5-10-Methylenetetrahydrofolate => NAD + 5-Methyltetrahydrofolate | cytosol | 1.5.1.20 | - | -

Genes: 1605_._14_._peg_._970, 1605_._14_._peg_._914, 1605_._14_._peg_._1153, 1605_._14_._peg_._479, 1605_._14_._peg_._1342, 1605_._14_._peg_._1017

Subsystem: One carbon pool by folate